One subsystem of Plasmodium berghei ANKA_GCF_900002375.2.seed (wupeng1998/PEAR), a genome-scale metabolic model of Plasmodium berghei ANKA: 3 reactions and 1 gene.
The model file names no subsystems; reactions are grouped by the subsystem or pathway that their identifiers have in BiGG, VMH, KEGG or MetaCyc, so a group may be only a fragment of its pathway.

- H2O + 5-10-Methenyltetrahydrofolate ⇌ H+ + 5-Formyltetrahydrofolate in the cytosol. S-Aminomethyldihydrolipoylprotein:(6S)-tetrahydrofolate aminomethyltransferase (ammonia-forming) (EC 2.1.2.10), encoded by XP_034424327.1.
- NADPH + H+ + Dihydrofolate → NADP + Tetrahydrofolate in the cytosol. 5,6,7,8-Tetrahydrofolate:NADP+ oxidoreductase (EC 1.5.1.3), no gene assigned.
- ATP + Formate + Tetrahydrofolate → ADP + Phosphate + 10-Formyltetrahydrofolate in the cytosol. Formate:tetrahydrofolate ligase (ADP-forming) (EC 6.3.4.3), no gene assigned.

Subsystem: One carbon pool by folate